Path2Models BMID000000142612: Phosphonate and phosphinate metabolism
Organism: Neisseria meningitidis serogroup B (strain NZ-05/33)
1 reaction and 1 gene.
The model assigns no subsystems; reactions are grouped by the KEGG pathway of their KEGG reaction, so a group may be only a fragment of its pathway. Arrows are two-way because the pipeline did not curate directions.

reaction | equation | compartment | EC | gene rule | PMID
MNXR6705_i: Phosphonoacetate phosphonohydrolase | H2O + hydrogen phosphonatoacetate(2-) ⇌ H(+) + acetate + phosphate | intracellular | 3.11.1.2 | NMBNZ0533_0042 | -